Pathway: DNA replication - Mycobacterium avium subsp. paratuberculosis K-10
KEGG pathway mpa03030
Organism: Mycobacterium avium subsp. paratuberculosis K-10 (Prokaryotes > Bacteria > Actinomycetota > Mycobacterium)
Genes are placed on KEGG's reference pathway by orthology. The organism may not use every step.
Class: Genetic Information Processing > Replication and repair

A complex network of interacting proteins and enzymes is required for DNA replication. Generally, DNA replication follows a multistep enzymatic pathway. At the DNA replication fork, a DNA helicase (DnaB or MCM complex) precedes the DNA synthetic machinery and unwinds the duplex parental DNA in cooperation with the SSB or RPA. On the leading strand, replication occurs continuously in a 5 to 3 direction, whereas on the lagging strand, DNA replication occurs discontinuously by synthesis and joining of short Okazaki fragments. In prokaryotes, the leading strand replication apparatus consists of a DNA polymerase (pol III core), a sliding clamp (beta), and a clamp loader (gamma delta complex). The DNA primase (DnaG) is needed to form RNA primers. Normally, during replication of the lagging-strand DNA template, an RNA primer is removed either by an RNase H or by the 5 to 3 exonuclease activity of DNA pol I, and the DNA ligase joins the Okazaki fragments. In eukaryotes, three DNA polymerases (alpha, delta, and epsilon) have been identified. DNA primase forms a permanent complex with DNA polymerase alpha. PCNA and RFC function as a clamp and a clamp loader. FEN 1 and RNase H1 remove the RNA from the Okazaki fragments and DNA ligase I joins the DNA.

Genes
* dnaB (MAP_0071): DnaB [K02314; EC 5.6.2.3]
* dnaG (MAP_2130c): DnaG [K02316; EC 2.7.7.101]
* polA (MAP_1322): PolA [K02335; EC 2.7.7.7]
* dnaE1 (MAP_1257): DnaE1 [K02337; EC 2.7.7.7]
* dnaN (MAP_0002): DnaN [K02338; EC 2.7.7.7]
* MAP_2225c: hypothetical protein [K02340; EC 2.7.7.7]
* MAP_0427: hypothetical protein [K02341; EC 2.7.7.7]
* dnaQ (MAP_0313c): DnaQ [K02342; EC 2.7.7.7]
* MAP_1930: hypothetical protein [K02342; EC 2.7.7.7]
* dnaZX (MAP_0322c): DnaZX [K02343; EC 2.7.7.7]
* ssb (MAP_0068): Ssb [K03111]
* MAP_2296c: hypothetical protein [K03111]
* rnhB (MAP_2970c): RnhB [K03470; EC 3.1.26.4]
* MAP_1980c: hypothetical protein [K22316; EC 3.1.26.4, 3.1.3.73]
